Valine, leucine, and isoleucine metabolism in Staphylococcus aureus M0513
Subsystem of AGORA2 Staphylococcus aureus M0513, a genome-scale metabolic model of Staphylococcus aureus M0513, version 2.01. It holds 34 reactions and 26 genes.

1. (S)-2-methylbutanoyl-CoA:enzyme N6-(dihydrolipoyl)lysine S-(2-methylbutanoyl)transferase, EC 2.3.1.168
   2-methylbutanoyl-CoA(4-) + dihydrolipoamide ⇌ S-(2-Methylbutanoyl)-dihydrolipoamide + CoA  (cytosol)
   Genes: UIG_RS04920
   MetaNetX MNXR80058

2. 3-methylbutanoyl-CoA:enzyme N6-(dihydrolipoyl)lysine, EC 2.3.1.168
   dihydrolipoamide + Isovaleryl-CoA ⇌ S-(2-Methylbutanoyl)-dihydrolipoamide + CoA  (cytosol)
   Genes: UIG_RS04920
   MetaNetX MNXR80105

3. LPAMMBT2, EC 1.2.4.4
   2-Methyl-1-hydroxybutyl-TPP + lipoamide ⇌ S-(2-Methylbutanoyl)-dihydrolipoamide + Thiamine diphosphate  (cytosol)
   Genes: UIG_RS04915 and UIG_RS04910
   MetaNetX MNXR80309

4. Branched-chain alpha-keto acid dehydrogenase, E1 component, beta subunit (EC 1.2.4.4)
   3-methyl-2-oxobutanoate + H+ + Thiamine diphosphate → 2-Methyl-1-hydroxypropyl-TPP + CO2  (cytosol)
   Genes: UIG_RS04915 and UIG_RS04910
   MetaNetX MNXR75110

5. LPAMMPT, EC 1.2.4.4
   2-Methyl-1-hydroxypropyl-TPP + lipoamide ⇌ S-(2-Methylpropanoyl)-dihydrolipoamide + Thiamine diphosphate  (cytosol)
   Genes: UIG_RS04915 and UIG_RS04910
   MetaNetX MNXR80306

6. 2-methylpropanoyl-coa[c]:enzyme N6-(dihydrolipoyl)lysine, EC 2.3.1.168
   dihydrolipoamide + isobutyryl-CoA(4-) ⇌ S-(2-Methylpropanoyl)-dihydrolipoamide + CoA  (cytosol)
   Genes: UIG_RS04920
   MetaNetX MNXR79575

7. 3 methyl 2 oxopentanoate decarboxylase, EC 1.2.4.4
   3-methyl-2-oxopentanoate + H+ + Thiamine diphosphate → 2-Methyl-1-hydroxybutyl-TPP + CO2  (cytosol)
   Genes: UIG_RS04915 and UIG_RS04910
   MetaNetX MNXR80308

8. 4-methyl-2-oxopentanoate decarboxylase, EC 1.2.4.4
   4-methyl-2-oxopentanoate + H+ + Thiamine diphosphate → 3-Methyl-1-hydroxybutyl-TPP + CO2  (cytosol)
   Genes: UIG_RS04910 and UIG_RS04915
   MetaNetX MNXR75112

9. LPAMMBT, EC 1.2.4.4
   3-Methyl-1-hydroxybutyl-TPP + lipoamide ⇌ S-(3-Methylbutanoyl)-dihydrolipoamide + Thiamine diphosphate  (cytosol)
   Genes: UIG_RS04910 and UIG_RS04915
   MetaNetX MNXR80307

10. (S)-2-Aceto-2-hydroxybutanoate pyruvate-lyase (carboxylating), EC 2.2.1.6
   2-Oxobutanoate + Hydroxy ethyl Thiamin diphosphate ⇌ (S)-2-Aceto-2-hydroxybutanoate + Thiamine diphosphate  (cytosol)
   Genes: 1158534.3.2345_7.peg or 1158534.3.2346_6.peg
   MetaNetX MNXR79679

11. (S)-2-Aceto-2-hydroxybutanoate isomerase, EC 1.1.1.86, 5.4.99.3
   (S)-2-Aceto-2-hydroxybutanoate ⇌ (R)-3-Hydroxy-3-methyl-2-oxopentanoate  (cytosol)
   Genes: UIG_RS15665
   MetaNetX MNXR76597

12. (R)-2,3-Dihydroxy-3-methylpentanoate:NADP+ oxidoreductase, EC 1.1.1.86
   (R)-2,3-Dihydroxy-3-methylpentanoate + NADP+ ⇌ (R)-3-Hydroxy-3-methyl-2-oxopentanoate + H+ + NADPH  (cytosol)
   Genes: UIG_RS15665
   MetaNetX MNXR83171

13. ketol-acid reductoisomerase (2-Acetolactate), EC 1.1.1.86
   (S)-2-Aceto-2-hydroxybutanoate + H+ + NADPH ⇌ (R)-2,3-Dihydroxy-3-methylpentanoate + NADP+  (cytosol)
   Genes: 1158534.3.2344.peg

14. Dihydroxy-acid dehydratase (2,3-dihydroxy-3-methylpentanoate), EC 4.2.1.9
   (R)-2,3-Dihydroxy-3-methylpentanoate → 3-methyl-2-oxopentanoate + H2O  (cytosol)
   Genes: 1158534.3.2347.peg
   MetaNetX MNXR79704

15. Isoleucine Transaminase, EC 2.6.1.42
   2-Oxoglutarate + L-isoleucine ⇌ 3-methyl-2-oxopentanoate + L-glutamate  (cytosol)
   Genes: 1158534.3.1144_18.peg
   Rhea 24804; KEGG R02199; MetaNetX MNXR96228

16. Leucine Transaminase, EC 2.6.1.42, 2.6.1.6, 2.6.1.67
   2-Oxoglutarate + L-leucine ⇌ 4-methyl-2-oxopentanoate + L-glutamate  (cytosol)
   Genes: 1158534.3.1144_18.peg
   Rhea 18324; KEGG R01090; MetaNetX MNXR96229

17. Valine Transaminase, EC 2.6.1.42, 2.6.1.6
   2-Oxoglutarate + L-valine ⇌ 3-methyl-2-oxobutanoate + L-glutamate  (cytosol)
   Genes: 1158534.3.1144_18.peg
   KEGG R01214; MetaNetX MNXR96230

18. 3-methyl-2-oxobutanoate synthase, EC 2.3.3.13, 4.1.3.12
   3-Carboxy-3-hydroxy-4-methylpentanoate + CoA + H+ ⇌ 3-methyl-2-oxobutanoate + Acetyl-CoA + H2O  (cytosol)
   Genes: 1158534.3.2343.peg
   MetaNetX MNXR3135

19. pyruvatethiamin diphosphate acetaldehydetransferase, EC 2.2.1.6
   H+ + Pyruvate + Thiamine diphosphate → CO2 + Hydroxy ethyl Thiamin diphosphate  (cytosol)
   Genes: UIG_RS11605 or (UIG_RS15670 and UIG_RS15675) or UIG_RS14855 or (UIG_RS07415 and UIG_RS07410)
   MetaNetX MNXR73600

20. 2-Acetolactate pyruvate-lyase (carboxylating), EC 2.2.1.6
   (S)-2-Acetolactate + Thiamine diphosphate ⇌ Hydroxy ethyl Thiamin diphosphate + Pyruvate  (cytosol)
   Genes: 1158534.3.2345_7.peg or 1158534.3.2346_6.peg
   MetaNetX MNXR70454

21. Lipoamide synthase, EC 1.2.4.1
   S-Acetyldihydrolipoamide + Thiamine diphosphate → Hydroxy ethyl Thiamin diphosphate + lipoamide  (cytosol)
   Genes: UIG_RS07415 and UIG_RS07410
   MetaNetX MNXR79609

22. (S)-2-methylbutanoyl-CoA:oxygen 2,3-oxidoreductase, EC 1.3.8.1
   2 2-methylbutanoyl-CoA(4-) + O2 → 2 2-methylcrotonoyl-CoA(4-) + 2 H2O  (cytosol)
   Genes: UIG_RS14500 or UIG_RS11670
   MetaNetX MNXR79601

23. acyl-CoA dehydrogenase (Isobutiryl-CoA), EC 1.3.8.1
   2 isobutyryl-CoA(4-) + O2 → 2 2-Methylprop-2-enoyl-CoA + 2 H2O  (cytosol)
   Genes: UIG_RS14500 or UIG_RS11670
   MetaNetX MNXR428

24. dihydroxy-acid dehydratase (2,3-dihydroxy-3-methylbutanoate), EC 4.2.1.9
   (R)-2,3-Dihydroxy-3-methylbutanoate → 3-methyl-2-oxobutanoate + H2O  (cytosol)
   Genes: 1158534.3.2347.peg
   MetaNetX MNXR68691

25. 3 hydroxyisobutyrate dehydrogenase, EC 1.1.1.31
   3-hydroxy-2-methylpropanoate + NAD+ → 2-methyl-3-oxopropanoate + H+ + NADH  (cytosol)
   Genes: UIG_RS11435 or UIG_RS14195
   MetaNetX MNXR2960

26. (2R,3S)-3-methylmalate:NAD+ oxidoreductase
   D-erythro-3-Methylmalate + NAD+ → 2-Oxobutanoate + CO2 + NADH  (cytosol)
   Genes: 1158534.3.2342.peg

27. 3-isopropylmalate dehydrogenase (EC 1.1.1.85)
   3-Carboxy-2-hydroxy-4-methylpentanoate + NAD+ ⇌ 3-Carboxy-4-methyl-2-oxopentanoate + H+ + NADH  (cytosol)
   Genes: 1158534.3.2342.peg
   MetaNetX MNXR3132

28. 2-Oxo-4-methyl-3-carboxypentanoate decarboxylation, EC 1.1.1.85
   3-Carboxy-4-methyl-2-oxopentanoate + H+ → 4-methyl-2-oxopentanoate + CO2  (cytosol)
   MetaNetX MNXR3962

29. 3-isopropylmalate dehydratase, EC 4.2.1.33
   3-Carboxy-2-hydroxy-4-methylpentanoate ⇌ 2-Isopropylmaleate + H2O  (cytosol)
   Genes: 1158534.3.2340_16.peg or 1158534.3.2341_15.peg
   MetaNetX MNXR3134

30. 2-isopropylmalate hydratase, EC 4.2.1.33
   2-Isopropylmaleate + H2O ⇌ 3-Carboxy-3-hydroxy-4-methylpentanoate  (cytosol)
   Genes: 1158534.3.2340_16.peg or 1158534.3.2341_15.peg
   MetaNetX MNXR3133

31. ketol-acid reductoisomerase (2,3-dihydroxy-3-methylbutanoate), EC 1.1.1.86
   (R)-2,3-Dihydroxy-3-methylbutanoate + NADP+ ⇌ (S)-2-Acetolactate + H+ + NADPH  (cytosol)
   Genes: 1158534.3.2344.peg
   MetaNetX MNXR69294

32. (S)-2-Acetolactate isomerase, EC 5.4.99.3, 1.1.1.86
   (S)-2-Acetolactate ⇌ 2-Oxo-3-hydroxyisovalerate  (cytosol)
   Genes: 1158534.3.2344.peg
   MetaNetX MNXR74397

33. ketol-acid reductoisomerase (2,3-dihydroxy-3-methylbutanoate), EC 1.1.1.86
   (R)-2,3-Dihydroxy-3-methylbutanoate + NADP+ ⇌ 2-Oxo-3-hydroxyisovalerate + H+ + NADPH  (cytosol)
   Genes: 1158534.3.2344.peg
   MetaNetX MNXR74267

34. 2-Methylacetyl-CoA thiolase, EC 2.3.1.16
   2-methylacetoacetyl-CoA(4-) + CoA → Acetyl-CoA + Propanoyl-CoA  (cytosol)
   Genes: UIG_RS09720 or UIG_RS10855 or UIG_RS11440
   MetaNetX MNXR342

Genes: UIG_RS15665, UIG_RS04920, UIG_RS04915, UIG_RS04910, 1158534.3.2343.peg, 1158534.3.2345_7.peg, 1158534.3.2346_6.peg, UIG_RS11605, UIG_RS15670, UIG_RS15675, UIG_RS14855, UIG_RS07415, UIG_RS07410, UIG_RS14500, UIG_RS11670, 1158534.3.2344.peg, 1158534.3.2347.peg, UIG_RS11435, UIG_RS14195, 1158534.3.1144_18.peg, 1158534.3.2342.peg, 1158534.3.2340_16.peg, 1158534.3.2341_15.peg, UIG_RS09720, UIG_RS10855, UIG_RS11440